Cardiolipin Biosynthesis CL(20:4(5Z,8Z,11Z,14Z)/18:2(9Z,11Z)/18:1(9Z)/18:2(9Z,12Z)) (SMP0701711)

Organism: Rattus norvegicus
Category: Metabolite Pathway / Metabolic
Propagated by homology from SMP02418

Summary
Cardiolipin (CL) is an important component of the inner mitochondrial membrane where it constitutes about 20% of the total lipid composition. It is essential for the optimal function of numerous enzymes that are involved in mitochondrial energy metabolism (Wikipedia). Cardiolipin biosynthesis occurs mainly in the mitochondria, but there also exists an alternative synthesis route for CDP-diacylglycerol that takes place in the endoplasmic reticulum. This second route may supplement this pathway. All membrane-localized enzymes are coloured dark green in the image. First, dihydroxyacetone phosphate (or glycerone phosphate) from glycolysis is used by the cytosolic enzyme glycerol-3-phosphate dehydrogenase [NAD(+)] to synthesize sn-glycerol 3-phosphate. Second, the mitochondrial outer membrane enzyme glycerol-3-phosphate acyltransferase esterifies an acyl-group to the sn-1 position of sn-glycerol 3-phosphate to form 1-acyl-sn-glycerol 3-phosphate (lysophosphatidic acid or LPA). Third, the enzyme 1-acyl-sn-glycerol-3-phosphate acyltransferase converts LPA into phosphatidic acid (PA or 1,2-diacyl-sn-glycerol 3-phosphate) by esterifying an acyl-group to the sn-2 position of the glycerol backbone. PA is then transferred to the inner mitochondrial membrane to continue cardiolipin synthesis. Fourth, magnesium-dependent phosphatidate cytidylyltransferase catalyzes the conversion of PA into CDP-diacylglycerol. Fifth, CDP-diacylglycerol--glycerol-3-phosphate 3-phosphatidyltransferase synthesizes phosphatidylglycerophosphate (PGP). Sixth, phosphatidylglycerophosphatase and protein-tyrosine phosphatase dephosphorylates PGP to form phosphatidylglycerol (PG). Last, cardiolipin synthase catalyzes the synthesis of cardiolipin by transferring a phosphatidyl group from a second CDP-diacylglycerol to PG. It requires a divalent metal cation cofactor.

References
PMID 15057822, PMID 22673903, PMID 15489334, PMID 15632090